Pathway: Biosynthesis of secondary metabolites - Glycine soja (wild soybean) (part 3 of 6)
KEGG pathway gsj01110
Organism: Glycine soja (wild soybean) (Eukaryotes > Plants > Eudicots > Pea family)
Genes are placed on KEGG's reference pathway by orthology. The organism may not use every step.

Ethylene biosynthesis, methionine => ethylene (module M00368, complete in this genome):
(2) S-Adenosyl-L-methionine <=> 1-Aminocyclopropane-1-carboxylate. S-Adenosyl-L-methionine <=> 1-Aminocyclopropane-1-carboxylate + 5'-Methylthioadenosine (R00179, EC 4.4.1.14). Catalysed by 1-aminocyclopropane-1-carboxylate synthase: 114375655, 114393033, 114407347, 114408070, 114412505, 114413514, 114414798, 114419044, 114422607, 114424448; 1-aminocyclopropane-1-carboxylate synthase 1/2/6: 114367354, 114375337, 114390360, 114395994, 114413410, 114417692, 114421046.
(3) 1-Aminocyclopropane-1-carboxylate <=> Ethylene. 1-Aminocyclopropane-1-carboxylate + Ascorbate + Oxygen <=> Ethylene + Cyanide ion + Dehydroascorbate + CO2 + 2 H2O (R07214, EC 1.14.17.4). Catalysed by aminocyclopropanecarboxylate oxidase: 114368076, 114384776, 114384777, 114384779, 114385106, 114386448, 114392269, 114400145, 114400152, 114410387, 114413507, 114415450, 114418905, 114420206, 114424407, 114424467.

C10-C20 isoprenoid biosynthesis, bacteria (module M00364, complete in this genome):
(1) Dimethylallyl diphosphate + Isopentenyl diphosphate <=> Geranyl diphosphate. Dimethylallyl diphosphate + Isopentenyl diphosphate <=> Diphosphate + Geranyl diphosphate (R01658, EC 2.5.1.1). Catalysed by farnesyl diphosphate synthase: 114368744, 114388601; geranylgeranyl diphosphate synthase, type II: 114376173, 114376865, 114382383, 114384219, 114390692, 114399913, 114421543; geranyl diphosphate synthase: 114393161, 114412445.
(2) Geranyl diphosphate + Isopentenyl diphosphate <=> trans,trans-Farnesyl diphosphate. Geranyl diphosphate + Isopentenyl diphosphate <=> Diphosphate + trans,trans-Farnesyl diphosphate (R02003, EC 2.5.1.10). Catalysed by farnesyl diphosphate synthase: 114368744, 114388601; geranylgeranyl diphosphate synthase, type II: 114376173, 114376865, 114382383, 114384219, 114390692, 114399913, 114421543.
(3) trans,trans-Farnesyl diphosphate + Isopentenyl diphosphate <=> Geranylgeranyl diphosphate. trans,trans-Farnesyl diphosphate + Isopentenyl diphosphate <=> Diphosphate + Geranylgeranyl diphosphate (R02061, EC 2.5.1.29). Catalysed by geranylgeranyl diphosphate synthase, type II: 114376173, 114376865, 114382383, 114384219, 114390692, 114399913, 114421543.

Tyrosine biosynthesis, chorismate => arogenate => tyrosine (module M00040, complete in this genome):
(1) Chorismate <=> Prephenate (R01715, EC 5.4.99.5). Catalysed by chorismate mutase: 114382712, 114383170, 114387048, 114393336, 114400648, 114408906, 114411782, 114414916, 114423840.
(2) Prephenate <=> L-Arogenate. Oxaloacetate + L-Arogenate <=> L-Aspartate + Prephenate (R01731, EC 2.6.1.78). Catalysed by bifunctional aspartate aminotransferase and glutamate/aspartate-prephenate aminotransferase: 114381509, 114381810, 114413137, 114421887.
(3) L-Arogenate <=> L-Tyrosine. L-Arogenate + NADP+ <=> L-Tyrosine + CO2 + NADPH + H+ (R00733, EC 1.3.1.78). Catalysed by arogenate dehydrogenase (NADP+), plant: 114380866, 114381698, 114383862, 114384263, 114394141, 114397647, 114411741.

Flavonoid biosynthesis, naringenin => pelargonidin (module M00138, complete in this genome):
(1) Naringenin <=> Dihydrokaempferol. Naringenin + 2-Oxoglutarate + Oxygen <=> Dihydrokaempferol + Succinate + CO2 (R02444, EC 1.14.11.9). Catalysed by naringenin 3-dioxygenase: 114381549, 114390422, 114390424, 114390425, 114405690.
(2) Dihydrokaempferol <=> cis-3,4-Leucopelargonidin. cis-3,4-Leucopelargonidin + NADP+ <=> Dihydrokaempferol + NADPH + H+ (R03123, EC 1.1.1.219). Catalysed by bifunctional dihydroflavonol 4-reductase/flavanone 4-reductase: 114384244, 114391094, 114392892.
(3) cis-3,4-Leucopelargonidin <=> Pelargonidin. cis-3,4-Leucopelargonidin + 2-Oxoglutarate + Oxygen <=> Pelargonidin + Succinate + CO2 + 2 H2O (R04276, EC 1.14.20.4). Catalysed by anthocyanidin synthase: 114374275, 114424222.

Cysteine biosynthesis, serine => cysteine (module M00021, complete in this genome):
(1) L-Serine <=> O-Acetyl-L-serine. L-Serine + Acetyl-CoA <=> O-Acetyl-L-serine + CoA (R00586, EC 2.3.1.30). Catalysed by serine O-acetyltransferase: 114373705, 114381026, 114384450, 114389639, 114389731, 114391684, 114396321, 114403099, 114418535, 114419310, 114423507.
(2) O-Acetyl-L-serine + Hydrogen sulfide <=> L-Cysteine. O-Acetyl-L-serine + Hydrogen sulfide <=> L-Cysteine + Acetate (R00897, EC 2.5.1.47). Catalysed by cysteine synthase: 114367732, 114372134, 114372547, OAS-TL1 (114376109), 114382935, 114388455, 114389257, 114400543, 114402533, 114402534, 114403265, 114407675, 114419630; L-3-cyanoalanine synthase/ cysteine synthase: 114397550, 114425218.

Flavanone biosynthesis, p-coumaroyl-CoA => liquiritigenin (module M00940, complete in this genome):
(1) p-Coumaroyl-CoA <=> Isoliquiritigenin. p-Coumaroyl-CoA + 3 Malonyl-CoA + NADPH + H+ <=> Isoliquiritigenin + 4 CoA + 3 CO2 + NADP+ + H2O (R06568, EC 2.3.1.170). Catalysed by chalcone synthase: 114375749, 114388436, 114400554, 114412891, 114414190, 114421657, 114421658, 114421659, 114421661, 114421662, 114421663, 114421664, 114421665, 114425794; chalcone reductase: 114385144, 114386452, 114403694.
(2) Isoliquiritigenin <=> Liquiritigenin (R06556, EC 5.5.1.6). Catalysed by chalcone isomerase: 114369763, 114403003, 114403004, 114403739, 114410172, 114415689.

Plastoquinone biosynthesis, homogentisate + solanesyl-PP => plastoquinol (module M00933, complete in this genome):
(1) Homogentisate + all-trans-Nonaprenyl diphosphate <=> 2-Methyl-6-solanyl-1,4-benzoquinol. Homogentisate + all-trans-Nonaprenyl diphosphate <=> 2-Methyl-6-solanyl-1,4-benzoquinol + Diphosphate + CO2 (R08782, EC 2.5.1.117). Catalysed by homogentisate solanesyltransferase: 114368608, 114391749.
(2) 2-Methyl-6-solanyl-1,4-benzoquinol <=> Plastoquinol-9. S-Adenosyl-L-methionine + 2-Methyl-6-solanyl-1,4-benzoquinol <=> S-Adenosyl-L-homocysteine + Plastoquinol-9 (R10709, EC 2.1.1.295). Catalysed by MPBQ/MSBQ methyltransferase: 114371939, 114377441, 114389734.

Siroheme biosynthesis, glutamyl-tRNA => siroheme (module M00846, partly present):
(1) L-Glutamyl-tRNA(Glu) <=> (S)-4-Amino-5-oxopentanoate. Reaction R04109 (114384922, 114395870, 114409172, 114415209, 114419436, 114421354), as in step 2 of module M00121.
(2) (S)-4-Amino-5-oxopentanoate <=> 5-Aminolevulinate. Reaction R02272 (114408387, 114414413), as in step 3 of module M00121.
(3) 5-Aminolevulinate <=> Porphobilinogen. Reaction R00036 (114410402), as in step 4 of module M00121.
(4) Porphobilinogen <=> Hydroxymethylbilane. Reaction R00084 (114376208, 114380226, 114425650), as in step 5 of module M00121.
(5) Hydroxymethylbilane <=> Uroporphyrinogen III. Reaction R03165 (114408686), as in step 6 of module M00121.
(6) Uroporphyrinogen III <=> Precorrin 2. 2 S-Adenosyl-L-methionine + Uroporphyrinogen III <=> 2 S-Adenosyl-L-homocysteine + Precorrin 2 (R03194, EC 2.1.1.107). Catalysed by uroporphyrin-III C-methyltransferase: 114388684, 114421981.
(7) Precorrin 2 <=> Sirohydrochlorin. Reaction R03947. No gene is listed for this step.
(8) Sirohydrochlorin <=> Siroheme. Siroheme + 2 H+ <=> Fe2+ + Sirohydrochlorin (R02864, EC 4.99.1.4). Catalysed by sirohydrochlorin ferrochelatase: 114411661.

Ornithine-ammonia cycle (module M00978, partly present):
(1) Ammonia <=> L-Glutamine. ATP + L-Glutamate + Ammonia <=> ADP + Orthophosphate + L-Glutamine (R00253, EC 6.3.1.2). Catalysed by glutamine synthetase: 114368750, 114375809, 114381924, 114383483, 114386345, 114396645, 114398058, 114418700.
(2) L-Glutamine <=> Carbamoyl phosphate. 2 ATP + L-Glutamine + HCO3- + H2O <=> 2 ADP + Orthophosphate + L-Glutamate + Carbamoyl phosphate (R00575, EC 6.3.5.5). Catalysed by carbamoyl-phosphate synthase large subunit: 114377166, 114385766; carbamoyl-phosphate synthase small subunit: 114410118, 114413201, 114415753.
(3) Carbamoyl phosphate <=> L-Citrulline. Carbamoyl phosphate + L-Ornithine <=> Orthophosphate + L-Citrulline (R01398, EC 2.1.3.3). Catalysed by ornithine carbamoyltransferase: 114408632, 114414643.
(4) L-Citrulline <=> N-(L-Arginino)succinate. ATP + L-Citrulline + L-Aspartate <=> AMP + Diphosphate + N-(L-Arginino)succinate (R01954, EC 6.3.4.5). Catalysed by argininosuccinate synthase: 114393969, 114412045, 114412047, 114413635.
(5) N-(L-Arginino)succinate <=> L-Arginine. N-(L-Arginino)succinate <=> Fumarate + L-Arginine (R01086, EC 4.3.2.1). Catalysed by argininosuccinate lyase: 114409217, 114415258.
(6) L-Arginine <=> CO2 + Ammonia. Reaction R13308. No gene is listed for this step.

Pantothenate biosynthesis, valine/L-aspartate => pantothenate (module M00119, partly present):
(1) L-Valine <=> 3-Methyl-2-oxobutanoic acid. Reaction R01214 (114376411, 114408798, 114414800, 114419449, 114419451, 114421692, 114422623), as in step 5 of module M00019.
(2) 3-Methyl-2-oxobutanoic acid <=> 2-Dehydropantoate. 5,10-Methylenetetrahydrofolate + 3-Methyl-2-oxobutanoic acid + H2O <=> Tetrahydrofolate + 2-Dehydropantoate (R01226, EC 2.1.2.11). Catalysed by 3-methyl-2-oxobutanoate hydroxymethyltransferase: 114367562, 114418372.
(3) 2-Dehydropantoate <=> (R)-Pantoate. Reaction R02472. No gene is listed for this step.
(4) New starting compound: L-Aspartate <=> beta-Alanine. L-Aspartate <=> beta-Alanine + CO2 (R00489, EC 4.1.1.15). Catalysed by glutamate decarboxylase: 114368724, 114382583, 114384284, 114390426, 114395982, 114397815, 114423383, 114423902, 114424358.
(5) (R)-Pantoate + beta-Alanine <=> Pantothenate. ATP + (R)-Pantoate + beta-Alanine <=> AMP + Diphosphate + Pantothenate (R02473, EC 6.3.2.1). Catalysed by pantoate--beta-alanine ligase: 114394582, 114424256.

Trehalose biosynthesis, D-glucose-1P => trehalose (module M00565, partly present):
(1) D-Glucose 1-phosphate <=> ADP-glucose. ATP + D-Glucose 1-phosphate <=> Diphosphate + ADP-glucose (R00948, EC 2.7.7.27). Catalysed by glucose-1-phosphate adenylyltransferase: 114377458, 114380557, 114384500, 114384785, 114391767, 114393768, 114399696, 114403463, 114407493, 114408459, 114408630, 114414478, 114414641, 114420151.
(2) ADP-glucose <=> Amylose. ADP-glucose + Amylose <=> ADP + Amylose (R02421, EC 2.4.1.21, 2.4.1.242). Catalysed by starch synthase: 114374137, 114380740, 114386609, 114399249, 114408896, 114410289, 114412653, 114415558, 114420751, 114421465; granule-bound starch synthase: 114369174, 114390674, 114401655, 114418264.
(3) Amylose <=> Starch (R02110, EC 2.4.1.18). Catalysed by 1,4-alpha-glucan branching enzyme: 114397560, 114400846, 114407177, 114408512.
(4) Starch <=> Maltodextrin. Starch + n H2O <=> (n+1) Maltodextrin (R11261, EC 3.2.1.68). Catalysed by isoamylase: 114400126, 114406838, 114409257, 114411404, 114415294, 114421114.
(5) Maltodextrin <=> 1-alpha-D-[(1->4)-alpha-D-Glucosyl](n-1)-alpha-D-glucopyranoside. Reaction R01824. No gene is listed for this step.
(6) 1-alpha-D-[(1->4)-alpha-D-Glucosyl](n-1)-alpha-D-glucopyranoside <=> alpha,alpha-Trehalose. Reaction R11256. No gene is listed for this step.

Mugineic acid biosynthesis, methionine => 3-epihydroxymugineic acid (module M00953, partly present):
(1) L-Methionine <=> S-Adenosyl-L-methionine. Reaction R00177 (114370963, 114371211, 114382114, 114388379, 114392083, 114392084, 114399049, 114407105, 114407463, 114419917, 114419918), as in step 1 of module M00368.
(2) S-Adenosyl-L-methionine <=> Nicotianamine. 3 S-Adenosyl-L-methionine <=> 3 5'-Methylthioadenosine + Nicotianamine (R00075, EC 2.5.1.43). Catalysed by nicotianamine synthase: 114367111, 114387347, 114399003, 114407543, 114424311.
(3) Nicotianamine <=> 3''-Deamino-3''-oxonicotianamine. Reaction R07277. No gene is listed for this step.
(4) 3''-Deamino-3''-oxonicotianamine <=> 2'-Deoxymugineic acid. 2'-Deoxymugineic acid + NAD+ <=> 3''-Deamino-3''-oxonicotianamine + NADH + H+ (R07141, EC 1.1.1.285). Catalysed by 3''-deamino-3''-oxonicotianamine reductase: 114390590, 114390951, 114425914. Alternatively: 2'-Deoxymugineic acid + NADP+ <=> 3''-Deamino-3''-oxonicotianamine + NADPH + H+ (R07142, EC 1.1.1.285). Catalysed by 3''-deamino-3''-oxonicotianamine reductase: 114390590, 114390951, 114425914.
(5) 2'-Deoxymugineic acid <=> Mugineic acid. Reaction R07185. No gene is listed for this step.
(6) Mugineic acid <=> 3-Epihydroxymugineic acid. Reaction R07186. No gene is listed for this step.
(7) From the product of step 4: 2'-Deoxymugineic acid <=> 3-Epihydroxy-2'-deoxymugineic acid. Reaction R07187. No gene is listed for this step.
(8) 3-Epihydroxy-2'-deoxymugineic acid <=> 3-Epihydroxymugineic acid. Reaction R12826. No gene is listed for this step.

Phenylalanine biosynthesis, chorismate => phenylpyruvate => phenylalanine (module M00024, partly present):
(1) Chorismate <=> Prephenate. Reaction R01715 (114382712, 114383170, 114387048, 114393336, 114400648, 114408906, 114411782, 114414916, 114423840), as in step 1 of module M00040.
(2) Prephenate <=> Phenylpyruvate. Prephenate <=> Phenylpyruvate + H2O + CO2 (R01373, EC 4.2.1.51, 4.2.1.91). Catalysed by arogenate/prephenate dehydratase: 114373827, 114376259, 114376466, 114377195, 114379796, 114380121, 114380235, 114380426, 114392358, 114425548.
(3) Phenylpyruvate <=> L-Phenylalanine. L-Phenylalanine + 2-Oxoglutarate <=> Phenylpyruvate + L-Glutamate (R00694, EC 2.6.1.1, 2.6.1.5, 2.6.1.9). Catalysed by aspartate aminotransferase, chloroplastic: 114384719, 114392208; tyrosine aminotransferase: 114374634, 114378581, 114416821, 114416822; histidinol-phosphate aminotransferase: 114390849; aspartate aminotransferase, cytoplasmic: 114409091, 114415119; aspartate aminotransferase, mitochondrial: 114416766, 114417089; bifunctional aspartate aminotransferase and glutamate/aspartate-prephenate aminotransferase: 114381509, 114381810, 114413137, 114421887.

Melatonin biosynthesis, plants, tryptophan => serotonin => melatonin (module M00936, partly present):
(1) L-Tryptophan <=> Tryptamine. L-Tryptophan <=> Tryptamine + CO2 (R00685, EC 4.1.1.105, 4.1.1.28). Catalysed by aromatic-L-amino-acid/L-tryptophan decarboxylase: 114367137, 114387038, 114406968, 114418337.
(2) Tryptamine <=> Serotonin. Reaction R12659. No gene is listed for this step.
(3) Serotonin <=> N-Acetylserotonin. Acetyl-CoA + Serotonin <=> CoA + N-Acetylserotonin (R02911, EC 2.3.1.87). Catalysed by aralkylamine N-acetyltransferase: 114388175, 114396786, 114425700.
(4) N-Acetylserotonin <=> Melatonin. S-Adenosyl-L-methionine + N-Acetylserotonin <=> S-Adenosyl-L-homocysteine + Melatonin (R03130, EC 2.1.1.4). Catalysed by caffeic acid 3-O-methyltransferase / acetylserotonin O-methyltransferase / flavone 3'-O-methyltransferase: 114400750, 114410222, 114415629, 114415631, 114415633, 114418253; acetylserotonin O-methyltransferase, plant: 114380137, 114380958, 114417234.

Further reactions:
* trans,trans-Farnesyl diphosphate <=> Presqualene diphosphate. 2 trans,trans-Farnesyl diphosphate <=> Diphosphate + Presqualene diphosphate (R00702, EC 2.5.1.21). Catalysed by farnesyl-diphosphate farnesyltransferase: 114376748, 114380149.
* Presqualene diphosphate <=> Squalene. Presqualene diphosphate + NADPH + H+ <=> Diphosphate + Squalene + NADP+ (R02872, EC 2.5.1.21). Catalysed by farnesyl-diphosphate farnesyltransferase: 114376748, 114380149.
* Squalene <=> (S)-2,3-Epoxysqualene. Squalene + Oxygen + [Reduced NADPH---hemoprotein reductase] <=> (S)-2,3-Epoxysqualene + [Oxidized NADPH---hemoprotein reductase] + H2O (R02874, EC 1.14.14.17). Catalysed by squalene monooxygenase: 114374663, 114385447, 114385686, 114393911, 114397505, 114414794, 114419444, 114421346.
* Lanosterol <=> 4,4-Dimethyl-5alpha-cholesta-8,14,24-trien-3beta-ol. Lanosterol + 3 [Reduced NADPH---hemoprotein reductase] + 3 Oxygen <=> 4,4-Dimethyl-5alpha-cholesta-8,14,24-trien-3beta-ol + Formate + 3 [Oxidized NADPH---hemoprotein reductase] + 4 H2O (R05640, EC 1.14.14.154). Catalysed by sterol 14alpha-demethylase: 114406543, 114418744.
* 4,4-Dimethyl-5alpha-cholesta-8,14,24-trien-3beta-ol <=> 14-Demethyllanosterol. 14-Demethyllanosterol + NADP+ <=> 4,4-Dimethyl-5alpha-cholesta-8,14,24-trien-3beta-ol + NADPH + H+ (R05639, EC 1.3.1.70). Catalysed by Delta14-sterol reductase: 114380725.
* Zymosterol <=> Fecosterol. S-Adenosyl-L-methionine + Zymosterol <=> S-Adenosyl-L-homocysteine + Fecosterol (R04427, EC 2.1.1.41). Catalysed by sterol 24-C-methyltransferase: 114372208, 114378245, 114379538, 114386323.
* Isopentenyl phosphate <=> Isopentenyl diphosphate. ATP + Isopentenyl phosphate <=> ADP + Isopentenyl diphosphate (R10093, EC 2.7.4.26). Catalysed by isopentenyl phosphate kinase: 114386983.
* (S)-2,3-Epoxysqualene <=> beta-Amyrin (R06469, EC 5.4.99.39). Catalysed by beta-amyrin synthase: 114386344, 114406586, 114406588, 114417867, 114424383.
* beta-Amyrin <=> Oleanolic acid. beta-Amyrin + 3 Oxygen + 3 [Reduced NADPH---hemoprotein reductase] <=> Oleanolic acid + 3 [Oxidized NADPH---hemoprotein reductase] + 4 H2O (R10924, EC 1.14.14.126). Catalysed by beta-amyrin 28-monooxygenase: 114413490, 114422693, 114423706.
* (+)-Pinoresinol <=> Lariciresinol. Lariciresinol + NADP+ <=> (+)-Pinoresinol + NADPH + H+ (R10225, EC 1.23.1.1). Catalysed by pinoresinol/lariciresinol reductase: 114367117, 114369002, 114390881.
* Lariciresinol <=> Secoisolariciresinol. Secoisolariciresinol + NADP+ <=> Lariciresinol + NADPH + H+ (R10226, EC 1.23.1.2). Catalysed by pinoresinol/lariciresinol reductase: 114367117, 114369002, 114390881.
* 4-Hydroxybenzoate + all-trans-Polyprenyl diphosphate <=> 4-Hydroxy-3-polyprenylbenzoate. all-trans-Polyprenyl diphosphate + 4-Hydroxybenzoate <=> 4-Hydroxy-3-polyprenylbenzoate + Diphosphate (R05000, EC 2.5.1.39). Catalysed by 4-hydroxybenzoate polyprenyltransferase: 114394608.
* 2-Methoxy-6-all-trans-polyprenyl-1,4-benzoquinol <=> 5-Methoxy-2-methyl-3-(all-trans-polyprenyl)benzene-1,4-diol. S-Adenosyl-L-methionine + 2-Methoxy-6-all-trans-polyprenyl-1,4-benzoquinol <=> S-Adenosyl-L-homocysteine + 5-Methoxy-2-methyl-3-(all-trans-polyprenyl)benzene-1,4-diol (R09737, EC 2.1.1.201). Catalysed by 2-methoxy-6-polyprenyl-1,4-benzoquinol methylase: 114418086, 114422873.
* 3,4-Dihydroxy-L-phenylalanine <=> 4,5-seco-Dopa. 3,4-Dihydroxy-L-phenylalanine + Oxygen <=> 4,5-seco-Dopa (R08836, EC 1.13.11.-). Catalysed by 4,5-DOPA dioxygenase extradiol: 114389526, 114390978.
* Indoleglycerol phosphate <=> Indole. Indoleglycerol phosphate <=> Indole + D-Glyceraldehyde 3-phosphate (R02340, EC 4.2.1.20). Catalysed by tryptophan synthase alpha chain: 114397987, 114406892; tryptophan synthase beta chain: 114375099, 114396570, 114423384; tryptophan synthase beta chain: 114382530.
* Canthaxanthin <=> Phoenicoxanthin. Canthaxanthin + 2 Reduced ferredoxin + H+ + Oxygen <=> Phoenicoxanthin + 2 Oxidized ferredoxin + H2O (R07568, EC 1.14.15.24). Catalysed by beta-carotene 3-hydroxylase: 114366981, 114370081, 114389167, 114401551.
* Phoenicoxanthin <=> Astaxanthin. Phoenicoxanthin + 2 Reduced ferredoxin + H+ + Oxygen <=> Astaxanthin + 2 Oxidized ferredoxin + H2O (R07572, EC 1.14.15.24). Catalysed by beta-carotene 3-hydroxylase: 114366981, 114370081, 114389167, 114401551.
* L-Arogenate <=> L-Phenylalanine. L-Arogenate <=> L-Phenylalanine + H2O + CO2 (R00691, EC 4.2.1.51, 4.2.1.91). Catalysed by arogenate/prephenate dehydratase: 114373827, 114376259, 114376466, 114377195, 114379796, 114380121, 114380235, 114380426, 114392358, 114425548.
* L-Glutamate + L-Cysteine => gamma-L-Glutamyl-L-cysteine. ATP + L-Glutamate + L-Cysteine <=> ADP + Orthophosphate + gamma-L-Glutamyl-L-cysteine (R00894, EC 6.3.2.2). Catalysed by glutamate---cysteine ligase: 114413373, 114421009, 114424784.
* (S)-2,3-Epoxysqualene <=> Lupeol (R06466, EC 5.4.99.41). Catalysed by lupeol synthase: 114402293, 114421101.
* beta-Sitosterol <=> Stigmasterol. beta-Sitosterol + NADPH + H+ + Oxygen <=> Stigmasterol + NADP+ + 2 H2O (R07489, EC 1.14.19.41). Catalysed by sterol 22-desaturase: 114377625, 114387884.
* 24-Methylenecholesterol <=> 24-epi-Campesterol. 24-Methylenecholesterol + NADPH + H+ <=> 24-epi-Campesterol + NADP+ (R11096, EC 1.3.1.-). Catalysed by Delta24-sterol reductase: 114376142, 114378101.
* 24-epi-Campesterol <=> Brassicasterol. 24-epi-Campesterol + NADPH + H+ + Oxygen <=> Brassicasterol + NADP+ + 2 H2O (R11097, EC 1.14.19.41). Catalysed by sterol 22-desaturase: 114377625, 114387884.
* Campest-4-en-3-one <=> 5alpha-Campestan-3-one. Campest-4-en-3-one + NADPH + H+ <=> 5alpha-Campestan-3-one + NADP+ (R07429, EC 1.3.1.22). Catalysed by steroid 5-alpha-reductase: 114376656, 114419022.
* Campestanol <=> 6-Deoxocathasterone. Campestanol + Oxygen + [Reduced NADPH---hemoprotein reductase] <=> 6-Deoxocathasterone + [Oxidized NADPH---hemoprotein reductase] + H2O (R07454, EC 1.14.14.178). Catalysed by steroid 22S-hydroxylase: 114377375, 114382291, 114420632; steroid 22S-hydroxylase: 114389140.
* 6-Deoxocathasterone <=> 6-Deoxoteasterone. 6-Deoxocathasterone + Oxygen <=> 6-Deoxoteasterone + H2O (R07448, EC 1.14.-.-). Catalysed by 3-epi-6-deoxocathasterone 23-monooxygenase: 114375691, 114381782, 114420172; 3-epi-6-deoxocathasterone 23-monooxygenase: 114417944, 114422309.
* 6-Deoxoteasterone <=> 3-Dehydro-6-deoxoteasterone. 6-Deoxoteasterone + [Reduced NADPH---hemoprotein reductase] + Oxygen <=> 3-Dehydro-6-deoxoteasterone + [Oxidized NADPH---hemoprotein reductase] + 2 H2O (R12965, EC 1.14.19.79). Catalysed by 3beta,22alpha-dihydroxysteroid 3-dehydrogenase: 114382781, 114382937, 114395558, 114399102.
* 6-Oxocampestanol <=> Cathasterone. 6-Oxocampestanol + Oxygen + NADPH <=> Cathasterone + NADP+ + H2O (R07430, EC 1.14.13.-). Catalysed by steroid 22S-hydroxylase: 114377375, 114382291, 114420632.
* Cathasterone <=> Teasterone. Cathasterone + Oxygen + Reduced acceptor <=> Teasterone + H2O + Acceptor (R07431, EC 1.14.-.-). Catalysed by 3-epi-6-deoxocathasterone 23-monooxygenase: 114375691, 114381782, 114420172; 3-epi-6-deoxocathasterone 23-monooxygenase: 114417944, 114422309.
* Typhasterol <=> Castasterone. Typhasterol + NADPH + H+ + Oxygen <=> Castasterone + NADP+ + H2O (R07470, EC 1.14.-.-). Catalysed by typhasterol/6-deoxotyphasterol 2alpha-hydroxylase: 114390256, 114418181.
* trans,trans-Farnesyl diphosphate <=> ditrans,polycis-Polyprenyl diphosphate. trans,trans-Farnesyl diphosphate + n Isopentenyl diphosphate <=> ditrans,polycis-Polyprenyl diphosphate + n Diphosphate (R05556, EC 2.5.1.87). Catalysed by ditrans,polycis-polyprenyl diphosphate synthase: 114367237, 114374249, 114383751, 114384368, 114391266, 114396559, 114397330, 114425608.
* trans,trans-Farnesyl diphosphate <=> alpha-Farnesene. trans,trans-Farnesyl diphosphate <=> alpha-Farnesene + Diphosphate (R08696, EC 4.2.3.46). Catalysed by alpha-farnesene synthase: 114374943.
* trans,trans-Farnesyl diphosphate <=> S-Farnesyl protein. trans,trans-Farnesyl diphosphate + Protein-cysteine <=> S-Farnesyl protein + Diphosphate (R09844, EC 2.5.1.58). Catalysed by protein farnesyltransferase subunit beta: 114373502, 114416479; protein farnesyltransferase/geranylgeranyltransferase type-1 subunit alpha: 114376009, 114386333.
* S-Farnesyl protein <=> Protein C-terminal S-farnesyl-L-cysteine. S-Farnesyl protein + H2O <=> Protein C-terminal S-farnesyl-L-cysteine + Peptide (R09845, EC 3.4.24.84). Catalysed by STE24 endopeptidase: 114397669, 114425195; intramembrane prenyl-peptidase: 114370186, 114373730.
* Protein C-terminal S-farnesyl-L-cysteine <=> Protein C-terminal S-farnesyl-L-cysteine methyl ester. S-Adenosyl-L-methionine + Protein C-terminal S-farnesyl-L-cysteine <=> S-Adenosyl-L-homocysteine + Protein C-terminal S-farnesyl-L-cysteine methyl ester (R04496, EC 2.1.1.100). Catalysed by protein-S-isoprenylcysteine O-methyltransferase: 114390988.
* Farnesylcysteine <=> 2-trans,6-trans-Farnesal. Farnesylcysteine + Oxygen + H2O <=> 2-trans,6-trans-Farnesal + L-Cysteine + Hydrogen peroxide (R09562, EC 1.8.3.5, 1.8.3.6). Catalysed by prenylcysteine oxidase / farnesylcysteine lyase: 114415804.
* Lanosterol <=> 4,4-Dimethyl-5alpha-cholesta-8,14,24-trien-3beta-ol. Lanosterol + 6 Reduced ferredoxin + 6 H+ + 3 Oxygen <=> 4,4-Dimethyl-5alpha-cholesta-8,14,24-trien-3beta-ol + Formate + 6 Oxidized ferredoxin + 4 H2O (R12323, EC 1.14.15.36). Catalysed by sterol 14alpha-demethylase: 114406543, 114418744.
* Zymosterol <=> 5alpha-Cholest-8-en-3beta-ol. Zymosterol + NADPH + H+ <=> 5alpha-Cholest-8-en-3beta-ol + NADP+ (R07498, EC 1.3.1.72). Catalysed by Delta24-sterol reductase: 114376142, 114378101.
* Acyl-carrier protein + Malonyl-CoA <=> Malonyl-[acyl-carrier protein]. Malonyl-CoA + Acyl-carrier protein <=> CoA + Malonyl-[acyl-carrier protein] (R01626, EC 2.3.1.39). Catalysed by [acyl-carrier-protein] S-malonyltransferase: 114375687, 114396824.
* Acetyl-CoA + Oxaloacetate <=> Citrate. ATP + Citrate + CoA <=> ADP + Orthophosphate + Acetyl-CoA + Oxaloacetate (R00352, EC 2.3.3.8). Catalysed by ATP citrate (pro-S)-lyase: 114367520, 114380432, 114385715, 114386875, 114387867, 114392562, 114407520, 114409746, 114419963, 114422050.
* Acetyl-CoA <=> Malonyl-CoA. ATP + Acetyl-CoA + HCO3- <=> ADP + Orthophosphate + Malonyl-CoA (R00742, EC 6.4.1.2). Catalysed by acetyl-CoA carboxylase, biotin carboxylase subunit: 114413496, 114421106; acetyl-CoA carboxylase carboxyl transferase subunit alpha: 114395443, 114395444, 114395942; acetyl-CoA carboxylase carboxyl transferase subunit beta: accD (17675648); acetyl-CoA carboxylase biotin carboxyl carrier protein: 114381164, 114397683, 114397707, 114400768, 114425151; acetyl-CoA carboxylase / biotin carboxylase 1: 114409310.
* Acetaldehyde <=> Acetate. Acetaldehyde + NAD+ + H2O <=> Acetate + NADH + H+ (R00710, EC 1.2.1.3). Catalysed by aldehyde dehydrogenase (NAD+): 114372871, 114374306, 114375692, 114379111, 114380160, 114380766, 114381773, 114383616, 114386778, 114389384, 114393880, 114396613, 114409982, 114410409, 114415421, 114416464, 114420931, 114423167; aldehyde dehydrogenase family 7 member A1: 114367858, 114386830.
* Acetate <=> Acetyl-CoA. ATP + Acetate + CoA <=> AMP + Diphosphate + Acetyl-CoA (R00235, EC 6.2.1.1). Catalysed by acetyl-CoA synthetase: 114390595, 114400183; acetate/butyrate---CoA ligase: 114367524, 114393522, 114419987.
* Propanoyl-CoA + Acetyl-CoA <=> 2-Methylacetoacetyl-CoA. Propanoyl-CoA + Acetyl-CoA <=> CoA + 2-Methylacetoacetyl-CoA (R00927, EC 2.3.1.16). Catalysed by acetyl-CoA acyltransferase 1: 114372205, 114402499, 114403699, 114419394.
* cis-beta-D-Glucosyl-2-hydroxycinnamate <=> cis-2-Hydroxycinnamate. cis-beta-D-Glucosyl-2-hydroxycinnamate + H2O <=> cis-2-Hydroxycinnamate + D-Glucose (R04998, EC 3.2.1.21). Catalysed by beta-glucosidase: 114368065, 114374287, 114374511, 114374696, 114374969, 114376135, 114376228, 114376229, 114376231, 114378295, 114378593, 114379397, 114379398, 114379400, 114379401, 114379402, 114379403, 114379888, 114387507, 114387925, 114389573, 114403786, 114417009, 114419083, 114421975, 114425062; beta-glucosidase: 114368593, 114371933, 114377488, 114383032, 114388416, 114389097, 114390976, 114392824, 114396485, 114398238, 114400463, 114400567; beta-glucosidase: 114368790, 114374944, 114374945, 114380374, 114380375, 114388138, 114418660, 114420150, 114420154.
* trans-Cinnamate <=> Cinnamoyl-CoA. ATP + trans-Cinnamate + CoA <=> AMP + Diphosphate + Cinnamoyl-CoA (R02255, EC 6.2.1.12). Catalysed by 4-coumarate--CoA ligase: 114367122, 114375639, 114376222, 114376404, 114376474, 114376804, 114381477, 114388271, 114392488, 114393048, 114393123, 114395826, 114400604, 114407887, 114409929, 114412288, 114412289, 114416242, 114424439.
* Cinnamoyl-CoA <=> p-Coumaroyl-CoA. Cinnamoyl-CoA + [Reduced NADPH---hemoprotein reductase] + Oxygen <=> p-Coumaroyl-CoA + [Oxidized NADPH---hemoprotein reductase] + H2O (R08815, EC 1.14.14.91). Catalysed by trans-cinnamate 4-monooxygenase: 114385043, 114397278, 114401755.
* p-Coumaroyl-CoA <=> p-Coumaroyl quinic acid. p-Coumaroyl-CoA + Quinate <=> CoA + p-Coumaroyl quinic acid (R07432, EC 2.3.1.133). Catalysed by shikimate O-hydroxycinnamoyltransferase: 114369295, 114369488, 114369859, 114375353, 114375578, 114375583, 114376619, 114383273, 114386478, 114387639, 114389049, 114389679, 114390233, 114390368, 114390980, 114391921, 114393241, 114394635, 114394743, 114394917, 114395032, 114395123, 114395489, 114395584, 114399545, 114402773, 114405903, 114418036, 114419201, 114422510, 114423373, 114423374, 114423379, 114423382.
* p-Coumaroyl quinic acid <=> Chlorogenate. p-Coumaroyl quinic acid + [Reduced NADPH---hemoprotein reductase] + Oxygen <=> Chlorogenate + [Oxidized NADPH---hemoprotein reductase] + H2O (R04342, EC 1.14.14.96). Catalysed by 5-O-(4-coumaroyl)-D-quinate 3'-monooxygenase: 114399785, 114406591.
* Caffeoyl-CoA <=> Chlorogenate. Caffeoyl-CoA + Quinate <=> CoA + Chlorogenate (R01945, EC 2.3.1.133). Catalysed by shikimate O-hydroxycinnamoyltransferase: 114369295, 114369488, 114369859, 114375353, 114375578, 114375583, 114376619, 114383273, 114386478, 114387639, 114389049, 114389679, 114390233, 114390368, 114390980, 114391921, 114393241, 114394635, 114394743, 114394917, 114395032, 114395123, 114395489, 114395584, 114399545, 114402773, 114405903, 114418036, 114419201, 114422510, 114423373, 114423374, 114423379, 114423382.
* Caffeoyl-CoA <=> Eriodictyol chalcone. Caffeoyl-CoA + 3 Malonyl-CoA <=> Eriodictyol chalcone + 4 CoA + 3 CO2 (R07988, EC 2.3.1.74). Catalysed by chalcone synthase: 114375749, 114388436, 114400554, 114412891, 114414190, 114421657, 114421658, 114421659, 114421661, 114421662, 114421663, 114421664, 114421665, 114425794.
* Very-long-chain acyl-CoA + Malonyl-CoA <=> Very-long-chain 3-oxoacyl-CoA. Very-long-chain acyl-CoA + Malonyl-CoA <=> Very-long-chain 3-oxoacyl-CoA + CO2 + CoA (R10825, EC 2.3.1.199). Catalysed by 3-ketoacyl-CoA synthase: 114369801, 114370306, 114370513, 114371947, 114372330, 114374690, 114375255, 114375327, 114377397, 114378045, 114384894, 114386480, 114386805, 114387304, 114387756, 114393011, 114393216, 114393407, 114401276, 114402266, 114402889, 114403765, 114407831, 114408874, 114409588, 114411716, 114412381, 114414484, 114414877, 114416702, 114424429, 114425678.
* Malonyl-CoA <=> Dodecanoyl-[acyl-carrier protein]. Malonyl-CoA + Acetyl-CoA <=> Dodecanoyl-[acyl-carrier protein] (R11671). Catalysed by 3-oxoacyl-[acyl-carrier protein] reductase: 114382578, 114390930, 114396057, 114424403; enoyl-[acyl-carrier protein] reductase I: 114376535, 114379903, 114394780, 114423689; [acyl-carrier-protein] S-malonyltransferase: 114375687, 114396824.
* 4-Hydroxybenzoate + all-trans-Nonaprenyl diphosphate <=> 3-Nonaprenyl-4-hydroxybenzoate. all-trans-Nonaprenyl diphosphate + 4-Hydroxybenzoate <=> Diphosphate + 3-Nonaprenyl-4-hydroxybenzoate (R07273, EC 2.5.1.39). Catalysed by 4-hydroxybenzoate polyprenyltransferase: 114394608.
* (9Z,12Z,15Z)-Octadecatrienoic acid <=> 9(S)-HPOT. (9Z,12Z,15Z)-Octadecatrienoic acid + Oxygen <=> 9(S)-HPOT (R07864, EC 1.13.11.12). Catalysed by lipoxygenase: 114374695, 114376307, 114377380, 114378588, 114381981, 114382458, 114389070, 114390359, 114399006, 114402548, 114402775, 114403571, 114406378, 114407870, 114418183, 114419545, 114421604.
* 9(S)-HPOT <=> 9,10-EOT. 9(S)-HPOT <=> 9,10-EOT + H2O (R07865, EC 4.2.1.92). Catalysed by hydroperoxide dehydratase: 114373542, 114385088, 114393485, 114408669, 114419193.
* 9(S)-HPOT <=> 3,6-Nonadienal + 9-Oxononanoic acid. 9(S)-HPOT <=> 9-Oxononanoic acid + 3,6-Nonadienal (R07868). Catalysed by hydroperoxide lyase: 114379277.
* (9Z,12Z,15Z)-Octadecatrienoic acid <=> 2(R)-HPOT. (9Z,12Z,15Z)-Octadecatrienoic acid + Oxygen <=> 2(R)-HPOT (R12775, EC 1.13.11.92). Catalysed by fatty acid alpha-dioxygenase: 114381454, 114400167, 114400168.
* 13(S)-HPOT <=> 3-Hexenal + 12-Oxo-9(Z)-dodecenoic acid. 13(S)-HPOT <=> 12-Oxo-9(Z)-dodecenoic acid + 3-Hexenal (R07870). Catalysed by hydroperoxide lyase: 114379277.
* 3-Hexenal <=> 3-Hexenol. 3-Hexenal + NADH + H+ <=> 3-Hexenol + NAD+ (R10783, EC 1.1.1.1). Catalysed by alcohol dehydrogenase class-P: 114381318, 114383177, 114383368, 114410101, 114410347, 114415489.
* Mandelonitrile <=> Hydrogen cyanide. Mandelonitrile <=> Hydrogen cyanide + Benzaldehyde (R01767, EC 4.1.2.10). Catalysed by (R)-mandelonitrile lyase: 114419167.
* L-Cysteine + Hydrogen cyanide <=> 3-Cyano-L-alanine. L-Cysteine + Hydrogen cyanide <=> Hydrogen sulfide + 3-Cyano-L-alanine (R03524, EC 4.4.1.9). Catalysed by L-3-cyanoalanine synthase/ cysteine synthase: 114397550, 114425218.
* 3-Cyano-L-alanine <=> L-Aspartate. 3-Cyano-L-alanine + 2 H2O <=> L-Aspartate + Ammonia (R00486, EC 3.5.5.4). Catalysed by beta-cyano-L-alanine hydratase/nitrilase: 114373604, 114380588.
* L-Aspartate <=> Oxaloacetate. L-Aspartate + 2-Oxoglutarate <=> Oxaloacetate + L-Glutamate (R00355, EC 2.6.1.1). Catalysed by aspartate aminotransferase, chloroplastic: 114384719, 114392208; aspartate aminotransferase, cytoplasmic: 114409091, 114415119; aspartate aminotransferase, mitochondrial: 114416766, 114417089.
* Oxaloacetate <=> Phosphoenolpyruvate. ATP + Oxaloacetate <=> ADP + Phosphoenolpyruvate + CO2 (R00341, EC 4.1.1.49). Catalysed by phosphoenolpyruvate carboxykinase (ATP): 114368946, 114408938, 114409171, 114414249, 114414670, 114423018.
* Pyruvate <=> Phosphoenolpyruvate. ATP + Pyruvate <=> ADP + Phosphoenolpyruvate (R00200, EC 2.7.1.40). Catalysed by pyruvate kinase: 114367997, 114369126, 114371094, 114371219, 114371248, 114372281, 114381631, 114382277, 114390409, 114391214, 114391601, 114398116, 114400037, 114402536, 114403057, 114403245, 114403331, 114403515, 114407150, 114411623, 114419823, 114422928.
* Pyruvate <=> Acetyl-CoA. Pyruvate + CoA + NAD+ <=> Acetyl-CoA + CO2 + NADH + H+ (R00209, EC 1.2.1.104). Catalysed by pyruvate dehydrogenase E1 component subunit alpha: 114379606, 114390514, 114396280, 114397949, 114398832, 114407838, 114418262, 114423215; pyruvate dehydrogenase E1 component subunit beta: 114384209, 114385083, 114385155, 114393884, 114402588, 114412767, 114421566; dihydrolipoyl dehydrogenase: 114367743, 114388466, 114392256, 114394030, 114419928, 114419982; pyruvate dehydrogenase E2 component (dihydrolipoyllysine-residue acetyltransferase): 114371913, 114372144, 114390770, 114403191, 114403258, 114403272, 114413316, 114418144.
* Phenylacetothiohydroximate <=> Benzyl-desulfoglucosinolate. UDP-glucose + Phenylacetothiohydroximate <=> UDP + Desulfoglucotropeolin (R03213, EC 2.4.1.195). Catalysed by N-hydroxythioamide S-beta-glucosyltransferase: 114379810, 114393907, 114410312.
* Caffeate <=> Caffeoyl-CoA. ATP + Caffeate + CoA <=> AMP + Diphosphate + Caffeoyl-CoA (R01943, EC 6.2.1.12). Catalysed by 4-coumarate--CoA ligase: 114367122, 114375639, 114376222, 114376404, 114376474, 114376804, 114381477, 114388271, 114392488, 114393048, 114393123, 114395826, 114400604, 114407887, 114409929, 114412288, 114412289, 114416242, 114424439.
